One subsystem of AGORA2 Bacillus thuringiensis serovar thuringiensis str IS5056, a genome-scale metabolic model of Bacillus thuringiensis serovar thuringiensis str IS5056, version 2.01: 75 reactions and 39 genes.

1. CDP-glycerol polyglycerophosphate glycerophosphotransferase
   N-Acetyl-beta-D-mannosaminyl-1,4-N-acetyl-D- glucosaminyldiphosphoundecaprenol + 45 CDPglycerol <=> 45 CMP + 45 H+ + Prenol-45n teichoic acid  (cytosol)

2. D-alanine-polyphosphoribitol ligase
   45 D-alanine + 45 ATP + Prenol-45n teichoic acid => 45 AMP + 45 H2O + 45 Diphosphate + Prenol-45n teichoic acid-alanine substituted  (cytosol)
   Genes: H175_RS06885 and H175_RS06890 and (H175_RS14465 or H175_RS06880) and H175_RS06895

3. Teichoic acid D-alanine substituted export
   Peptidoglycan polymer (n-1 subunits) + Prenol-45n teichoic acid-alanine substituted <=> glycerol teichoic acid (n=45), linked, D-ala substituted + Undecaprenyl phosphate  (cytosol)

4. UDP-N-acetylglucosamine:undecaprenylphosphate N-acetylglucosamine -1-phosphate transferase, EC 2.7.8.33
   UDP-N-acetyl-alpha-D-glucosamine(2-) + Undecaprenyl phosphate => UMP + Undecaprenyl diphospho N-acetyl-glucosamine  (cytosol)
   Genes: H175_RS26360

5. Minor teichoic acid synthesis (n=30)
   H2O + 30 UDP-N-acetyl-D-galactosamine(2-) + 30 UDPglucose <=> minor teichoic acid (acetylgalactosamine glucose phosphate, n=30) + 30 UDP + 30 UMP  (cytosol)

6. teichuronic acid n=45 unlinked GalNAc-GlcA repeated
   45 UDP-N-acetyl-D-galactosamine(2-) + 45 UDP-D-glucuronate <=> 45 H+ + teichuronic acid (GlcA + GalNac, 45 repeating unit) + 45 UDP + 45 UMP  (cytosol)
   Genes: unknown genes and H175_RS07955 and H175_RS07950 and unknown gene

7. phospho-N-acetylmuramoyl-pentapeptide-transferase (gamma-glutamate), EC 2.7.8.13
   UDP-N-acetylmuramoyl-L-alanyl-gamma-D-glutamyl-L-lysyl-D-alanyl-D-alanine + Undecaprenyl phosphate => Undecaprenyl-diphospho-N-acetylmuramoyl-L-alanyl-gamma-D-glutamyl-L-lysyl-D-alanyl-D-alanine + UMP  (cytosol)
   Genes: H175_RS19735

8. UDP-N-acetylglucosamine-N-acetylmuramyl-(pentapeptide)pyrophosphoryl-undecaprenol N-acetylglucosamine transferase, EC 2.4.1.227
   Undecaprenyl-diphospho-N-acetylmuramoyl-L-alanyl-gamma-D-glutamyl-L-lysyl-D-alanyl-D-alanine + UDP-N-acetyl-alpha-D-glucosamine(2-) => H+ + Undecaprenyl-diphospho-N-acetylmuramoyl-(N-acetylglucosamine)-L-alanyl-gamma-D-glutamyl-L-lysyl-D-alanyl-D-alanine + UDP  (cytosol)
   Genes: H175_RS19720 or H175_RS21500 or H175_RS18650

9. glutamine synthetase (uaaGgla), EC 6.3.1.2
   ATP + Ammonium + Undecaprenyl-diphospho-N-acetylmuramoyl-(N-acetylglucosamine)-L-alanyl-gamma-D-glutamyl-L-lysyl-D-alanyl-D-alanine => ADP + H+ + phosphate + Undecaprenyl-diphospho-N-acetylmuramoyl-(N-acetylglucosamine)-L-alanyl-D-isoglutaminyl-L-lysyl-D-alanyl-D-alanine  (cytosol)
   Genes: H175_RS18405

10. phospho-N-acetylmuramoyl-pentapeptide-transferase (meso-2,6-diaminopimelate), EC 2.7.8.13
   Undecaprenyl phosphate + UDP-N-acetylmuramoyl-L-alanyl-D-glutamyl-meso-2,6-diaminopimeloyl-D-alanyl-D-alanine => Undecaprenyl-diphospho-N-acetylmuramoyl-L-alanyl-D-glutamyl-meso-2,6-diaminopimeloyl-D-alanyl-D-alanine + UMP  (cytosol)
   Genes: H175_RS19735

11. UDP-N-acetylglucosamine-N-acetylmuramyl-(pentapeptide)pyrophosphoryl-undecaprenol N-acetylglucosamine transferase, EC 2.4.1.227
   UDP-N-acetyl-alpha-D-glucosamine(2-) + Undecaprenyl-diphospho-N-acetylmuramoyl-L-alanyl-D-glutamyl-meso-2,6-diaminopimeloyl-D-alanyl-D-alanine => H+ + Undecaprenyl-diphospho-N-acetylmuramoyl-(N-acetylglucosamine)-L-ala-D-glu-meso-2,6-diaminopimeloyl-D-ala-D-ala + UDP  (cytosol)
   Genes: H175_RS19720 or H175_RS21500 or H175_RS18650

12. glutamine synthetase (uaagmda), EC 6.3.1.2
   ATP + Ammonium + Undecaprenyl-diphospho-N-acetylmuramoyl-(N-acetylglucosamine)-L-ala-D-glu-meso-2,6-diaminopimeloyl-D-ala-D-ala => ADP + H+ + phosphate + Undecaprenyl-diphospho-N-acetylmuramoyl-(N-acetylglucosamine)-L-alanyl-D-glutaminyl-meso-2,6-diaminopimeloyl-D-alanyl-D-alanine  (cytosol)
   Genes: H175_RS18405

13. Peptidoglycan subunit synthesis
   Peptidoglycan polymer (n-1 subunits) + H+ + Undecaprenyl-diphospho-N-acetylmuramoyl-(N-acetylglucosamine)-L-ala-D-glu-meso-2,6-diaminopimeloyl-D-ala-D-ala => Peptidoglycan polymer (n subunits) + CO2 + Undecaprenyl diphosphate  (cytosol)
   Genes: H175_RS07765 or H175_RS27295 or H175_RS07300 or H175_RS11545 or H175_RS30595 or H175_RS05515 or H175_RS33750

14. undecaprenyl-diphosphatase, EC 3.6.1.27
   H2O + Undecaprenyl diphosphate => H+ + phosphate + Undecaprenyl phosphate  (cytosol)
   Genes: H175_RS03650 or H175_RS13725 or H175_RS06955

15. Teichoic acid glucose substituted export
   Peptidoglycan polymer (n-1 subunits) + Prenol-45n teichoic acid-glucose substituted <=> glycerol teichoic acid (n=45), linked, glucose substituted + Undecaprenyl phosphate  (cytosol)

16. Teichoic acid unsubstituted export
   Peptidoglycan polymer (n-1 subunits) + Prenol-45n teichoic acid <=> glycerol teichoic acid (n=45), linked, unsubstituted + Undecaprenyl phosphate  (cytosol)

17. Polyglycerol-phosphate alpha-glucosyltransferase
   Prenol-45n teichoic acid + 45 UDPglucose <=> 45 H+ + Prenol-45n teichoic acid-glucose substituted + 45 UDP  (cytosol)
   Genes: H175_RS27520

18. glucosamine-1-phosphate N-acetyltransferase, EC 2.3.1.157
   Acetyl-CoA + D-Glucosamine 1-phosphate => N-Acetyl-D-glucosamine 1-phosphate + CoA + H+  (cytosol)
   Genes: 1286404.3.46_5_4.peg

19. glutamine synthetase (uaaAgld), EC 6.3.1.2
   ATP + Ammonium + Undecaprenyl-diphospho-N-acetylmuramoyl-(N-acetylglucosamine)-L-alanyl-D-glutamyl-L-lysyl-D-alanyl-D-alanine => ADP + H+ + phosphate + Undecaprenyl-diphospho-N-acetylmuramoyl-(N-acetylglucosamine)-L-alanyl-D-glutaminyl-L-lysyl-D-alanyl-D-alanine  (cytosol)
   Genes: H175_RS18405

20. Hexadecanoyl(palmitoyl)-glycerol-3-phosphate O-acyltransferase
   Glycerol 3-phosphate + fa6coa,Iso-C16:0 CoA Isohexadecanoyl-CoA <=> 1-hexadecanoyl-sn-glycerol 3-phosphate + CoA  (cytosol)
   Genes: H175_RS17975 and H175_RS19420

21. isoheptadecanoyl-UDP-glucosyltransferase (monoglucosyl)
   1,2-Diisoheptadecanoyl-sn-glycerol + UDPglucose <=> H+ + Monoglucosyl-1,2 diisoheptadecanoylglycerol + UDP  (cytosol)
   Genes: H175_RS02435

22. isoheptadecanoyl-UDP-glucosyltransferase (diglucosyl)
   Monoglucosyl-1,2 diisoheptadecanoylglycerol + UDPglucose <=> Diglucosyl-1,2 diisoheptadecanoylglycerol + H+ + UDP  (cytosol)
   Genes: H175_RS02435

23. isoheptadecanoyl-lipoteichoic acid synthesis (n=24), linked, unsubstituted, EC 2.7.8.12
   24 CDPglycerol + Diglucosyl-1,2 diisoheptadecanoylglycerol <=> 24 CMP + 24 H+ + Isoheptadecanoyllipoteichoic acid (n=24), linked, unsubstituted  (cytosol)

24. Isoheptadecanoyl-lipoteichoic acid synthesis n=24 linked glucose substituted
   Isoheptadecanoyllipoteichoic acid (n=24), linked, unsubstituted + 24 UDPglucose <=> 24 H+ + Isoheptadecanoyllipoteichoic acid (n=24), linked, glucose substituted + 24 UDP  (cytosol)
   Genes: H175_RS27520

25. Isoheptadecanoyl-lipoteichoic acid synthesis n=24 unlinked D-alanine substituted
   24 D-alanine + 24 ATP + Isoheptadecanoyllipoteichoic acid (n=24), linked, unsubstituted => 24 AMP + 24 H2O + Isoheptadecanoyllipoteichoic acid (n=24), linked, D-alanine substituted + 24 Diphosphate  (cytosol)
   Genes: H175_RS14465 or H175_RS06880

26. isoheptadecanoyl-lipoteichoic acid synthesis (n=24), linked, N-acetylglucosamine substituted, EC 2.7.8.-
   Isoheptadecanoyllipoteichoic acid (n=24), linked, unsubstituted + 24 UDP-N-acetyl-alpha-D-glucosamine(2-) <=> 24 H+ + Isoheptadecanoyllipoteichoic acid (n=24), linked, N-acetyl-D-glucosamine + 24 UDP  (cytosol)
   Genes: H175_RS26360

27. isopentadecanoyl-UDP-glucosyltransferase (monoglucosyl)
   1,2-Diisopentadecanoyl-sn-glycerol + UDPglucose <=> H+ + Monoglucosyl-1,2 diisopentadecanoylglycerol + UDP  (cytosol)
   Genes: H175_RS02435

28. isopentadecanoyl-UDP-glucosyltransferase (diglucosyl)
   Monoglucosyl-1,2 diisopentadecanoylglycerol + UDPglucose <=> Diglucosyl-1,2 diisopentadecanoylglycerol + H+ + UDP  (cytosol)
   Genes: H175_RS02435

29. isotetradecanoyl-UDP-glucosyltransferase (monoglucosyl)
   1,2-Diisotetradecanoyl-sn-glycerol + UDPglucose <=> H+ + Monoglucosyl-1,2 diisotetradecanoylglycerol + UDP  (cytosol)
   Genes: H175_RS02435

30. isotetradecanoyl-UDP-glucosyltransferase (diglucosyl)
   Monoglucosyl-1,2 diisotetradecanoylglycerol + UDPglucose <=> Diglucosyl-1,2 diisotetradecanoylglycerol + H+ + UDP  (cytosol)
   Genes: H175_RS02435

31. isohexadecanoyl-UDP-glucosyltransferase (monoglucosyl)
   1,2-Diisohexadecanoyl-sn-glycerol + UDPglucose <=> H+ + Monoglucosyl-1,2 diisohexadecanoylglycerol + UDP  (cytosol)
   Genes: H175_RS02435

32. isohexadecanoyl-UDP-glucosyltransferase (diglucosyl)
   Monoglucosyl-1,2 diisohexadecanoylglycerol + UDPglucose <=> Diglucosyl-1,2 diisohexadecanoylglycerol + H+ + UDP  (cytosol)
   Genes: H175_RS02435

33. Myristoyl-UDP-glucosyltransferase monoglucosyl
   1,2-Diacyl-sn-glycerol (ditetradecanoyl, n-C14:0) + UDPglucose <=> H+ + Monoglucosyl-1,2 dimyristoylglycerol + UDP  (cytosol)
   Genes: H175_RS02435

34. Myristoyl-UDP-glucosyltransferase diglucosyl
   Monoglucosyl-1,2 dimyristoylglycerol + UDPglucose <=> Diglucosyl-1,2 dimyristoylglycerol + H+ + UDP  (cytosol)
   Genes: H175_RS02435

35. phosphoglucosamine mutase, EC 5.4.2.10
   D-Glucosamine 1-phosphate <=> D-Glucosamine 6-phosphate  (cytosol)
   Genes: 1286404.3.158_3.peg

36. Palmitoyl-UDP-glucosyltransferase monoglucosyl
   1,2-Diacyl-sn-glycerol (dihexadecanoyl, n-C16:0) + UDPglucose <=> H+ + Monoglucosyl-1,2 dipalmitoylglycerol + UDP  (cytosol)
   Genes: H175_RS02435

37. Palmitoyl-UDP-glucosyltransferase diglucosyl
   Monoglucosyl-1,2 dipalmitoylglycerol + UDPglucose <=> Diglucosyl-1,2 dipalmitoylglycerol + H+ + UDP  (cytosol)
   Genes: H175_RS02435

38. Stearoyl-glycerol-3-phosphate O-acyltransferase
   Glycerol 3-phosphate + Stearoyl-CoA (n-C18:0CoA) => 1-octadecanoyl-sn-glycerol 3-phosphate + CoA  (cytosol)
   Genes: H175_RS17975 and H175_RS19420

39. Stearoyl-UDP-glucosyltransferase monoglucosyl
   1,2-Diacyl-sn-glycerol (dioctadecanoyl, n-C18:0) + UDPglucose => H+ + Monoglucosyl-1,2 distearoylglycerol + UDP  (cytosol)
   Genes: H175_RS02435

40. Stearoyl-UDP-glucosyltransferase diglucosyl
   Monoglucosyl-1,2 distearoylglycerol + UDPglucose => Diglucosyl-1,2 distearoylglycerol + H+ + UDP  (cytosol)
   Genes: H175_RS02435

41. stearoyl-lipoteichoic acid synthesis (n=24), linked, unsubstituted, EC 2.7.8.12
   24 CDPglycerol + Diglucosyl-1,2 distearoylglycerol <=> 24 CMP + 24 H+ + Stearoyllipoteichoic acid (n=24), linked, unsubstituted  (cytosol)

42. Stearoyl-lipoteichoic acsd synthesis n=24 linked glucose substituted
   Stearoyllipoteichoic acid (n=24), linked, unsubstituted + 24 UDPglucose <=> 24 H+ + Stearoyllipoteichoic acid (n=24), linked, glucose substituted + 24 UDP  (cytosol)
   Genes: H175_RS27520

43. Stearoyl-lipoteichoic acid synthesis n=24 unlinked D-alanine substituted
   24 D-alanine + 24 ATP + Stearoyllipoteichoic acid (n=24), linked, unsubstituted => 24 AMP + 24 H2O + 24 Diphosphate + Stearoyllipoteichoic acid (n=24), linked, D-alanine substituted  (cytosol)
   Genes: H175_RS14465 or H175_RS06880

44. stearoyl-lipoteichoic acid synthesis (n=24), linked, N-acetylglucosamine substituted, EC 2.7.8.-
   Stearoyllipoteichoic acid (n=24), linked, unsubstituted + 24 UDP-N-acetyl-alpha-D-glucosamine(2-) <=> 24 H+ + Stearoyllipoteichoic acid (n=24), linked, N-acetyl-D-glucosamine + 24 UDP  (cytosol)
   Genes: H175_RS26360

45. Tetradecanoyl-CoA(myristoyl)-glycerol-3-phosphate O-acyltransferase
   Glycerol 3-phosphate + Tetradecanoyl-CoA (n-C14:0CoA) <=> 1-tetradecanoyl-sn-glycerol 3-phosphate + CoA  (cytosol)
   Genes: H175_RS19420 and H175_RS17975

46. DTDP-4-Dehydrorhamnose 3, 5-Epimerase, EC 5.1.3.13
   dTDP-4-dehydro-6-deoxy-alpha-D-glucose(2-) => dTDP-4-dehydro-6-deoxy-L-mannose(2-)  (cytosol)
   Genes: H175_RS06145

47. anteisoheptadecanoyl-lipoteichoic acid synthesis (n=24), linked, unsubstituted, EC 2.7.8.12
   24 CDPglycerol + Diglucosyl-1,2 dianteisoheptadecanoylglycerol <=> Anteisoheptadecanoyllipoteichoic acid (n=24), linked, unsubstituted + 24 CMP + 24 H+  (cytosol)

48. Anteisoheptadecanoyl-lipoteichoic acid synthesis n=24 linked glucose substituted
   Anteisoheptadecanoyllipoteichoic acid (n=24), linked, unsubstituted + 24 UDPglucose <=> Anteisoheptadecanoyllipoteichoic acid (n=24), linked, glucose substituted + 24 H+ + 24 UDP  (cytosol)
   Genes: H175_RS27520

49. Anteisoheptadecanoyl-lipoteichoic acid synthesis n=24 unlinked D-alanine substituted
   Anteisoheptadecanoyllipoteichoic acid (n=24), linked, unsubstituted + 24 D-alanine + 24 ATP => Anteisoheptadecanoyllipoteichoic acid (n=24), linked, D-alanine substituted + 24 AMP + 24 H2O + 24 Diphosphate  (cytosol)
   Genes: H175_RS14465 or H175_RS06880

50. anteisoheptadecanoyl-lipoteichoic acid synthesis (n=24), linked, N-acetylglucosamine substituted, EC 2.7.8.-
   Anteisoheptadecanoyllipoteichoic acid (n=24), linked, unsubstituted + 24 UDP-N-acetyl-alpha-D-glucosamine(2-) <=> Anteisoheptadecanoyllipoteichoic acid (n=24), linked, N-acetyl-D-glucosamine + 24 H+ + 24 UDP  (cytosol)
   Genes: H175_RS26360

51. Myristoyl-lipoteichoic acid synthesis n=24 linked glucose substituted
   Myristoyllipoteichoic acid (n=24), linked, unsubstituted + 24 UDPglucose <=> 24 H+ + Myristoyllipoteichoic acid (n=24), linked, glucose substituted + 24 UDP  (cytosol)
   Genes: H175_RS27520

52. Palmitoyl-lipoteichoic acid synthesis n=24 linked glucose substituted
   Palmitoyllipoteichoic acid (n=24), linked, unsubstituted + 24 UDPglucose <=> 24 H+ + Palmitoyllipoteichoic acid (n=24), linked, glucose substituted + 24 UDP  (cytosol)
   Genes: H175_RS27520

53. Anteisopentadecanoyl-lipoteichoic acid synthesis n=24 linked glucose substituted
   Anteisopentadecanoyllipoteichoic acid (n=24), linked, unsubstituted + 24 UDPglucose <=> Anteisopentadecanoyllipoteichoic acid (n=24), linked, glucose substituted + 24 H+ + 24 UDP  (cytosol)
   Genes: H175_RS27520

54. Isotetradecanoyl-lipoteichoic acid synthesis n=24 linked glucose substituted
   Isotetradecanoyllipoteichoic acid (n=24), linked, unsubstituted + 24 UDPglucose <=> 24 H+ + Isotetradecanoyllipoteichoic acid (n=24), linked, glucose substituted + 24 UDP  (cytosol)
   Genes: H175_RS27520

55. Isopentadecanoyl-lipoteichoic acid synthesis n=24 linked glucose substituted
   Isopentadecanoyllipoteichoic acid (n=24), linked, unsubstituted + 24 UDPglucose <=> 24 H+ + Isopentadecanoyllipoteichoic acid (n=24), linked, glucose substituted + 24 UDP  (cytosol)
   Genes: H175_RS27520

56. Isohexadecanoyl-lipoteichoic acid synthesis n=24 linked glucose substituted
   Isohexadecanoyllipoteichoic acid (n=24), linked, unsubstituted + 24 UDPglucose <=> 24 H+ + Isohexadecanoyllipoteichoic acid (n=24), linked, glucose substituted + 24 UDP  (cytosol)
   Genes: H175_RS27520

57. Myristoyl-lipoteichoic acid synthesis n=24 unlinked D-alanine substituted
   24 D-alanine + 24 ATP + Myristoyllipoteichoic acid (n=24), linked, unsubstituted => 24 AMP + 24 H2O + Myristoyllipoteichoic acid (n=24), linked, D-alanine substituted + 24 Diphosphate  (cytosol)
   Genes: H175_RS06880 or H175_RS14465

58. Palmitoyl-lipoteichoic acid synthesis n=24 unlinked D-alanine substituted
   24 D-alanine + 24 ATP + Palmitoyllipoteichoic acid (n=24), linked, unsubstituted => 24 AMP + 24 H2O + Palmitoyllipoteichoic acid (n=24), linked, D-alanine substituted + 24 Diphosphate  (cytosol)
   Genes: H175_RS06880 or H175_RS14465

59. Anteisopentadecanoyl-lipoteichoic acid synthesis n=24 unlinked D-alanine substituted
   Anteisopentadecanoyllipoteichoic acid (n=24), linked, unsubstituted + 24 D-alanine + 24 ATP => Anteisopentadecanoyllipoteichoic acid (n=24), linked, D-alanine substituted + 24 AMP + 24 H2O + 24 Diphosphate  (cytosol)
   Genes: H175_RS06880 or H175_RS14465

60. Isotetradecanoyl-lipoteichoic acid synthesis n=24 unlinked D-alanine substituted
   24 D-alanine + 24 ATP + Isotetradecanoyllipoteichoic acid (n=24), linked, unsubstituted => 24 AMP + 24 H2O + Isotetradecanoyllipoteichoic acid (n=24), linked, D-alanine substituted + 24 Diphosphate  (cytosol)
   Genes: H175_RS14465 or H175_RS06880

61. Isopentadecanoyl-lipoteichoic acid synthesis n=24 unlinked D-alanine substituted
   24 D-alanine + 24 ATP + Isopentadecanoyllipoteichoic acid (n=24), linked, unsubstituted => 24 AMP + 24 H2O + Isopentadecanoyllipoteichoic acid (n=24), linked, D-alanine substituted + 24 Diphosphate  (cytosol)
   Genes: H175_RS06880 or H175_RS14465

62. Isohexadecanoyl-lipoteichoic acid synthesis n=24 unlinked D-alanine substituted
   24 D-alanine + 24 ATP + Isohexadecanoyllipoteichoic acid (n=24), linked, unsubstituted => 24 AMP + 24 H2O + Isohexadecanoyllipoteichoic acid (n=24), linked, D-alanine substituted + 24 Diphosphate  (cytosol)
   Genes: H175_RS06880 or H175_RS14465

63. myristoyl-lipoteichoic acid synthesis (n=24), linked, N-acetylglucosamine substituted, EC 2.7.8.-
   Myristoyllipoteichoic acid (n=24), linked, unsubstituted + 24 UDP-N-acetyl-alpha-D-glucosamine(2-) <=> 24 H+ + Myristoyllipoteichoic acid (n=24), linked, N-acetyl-D-glucosamine + 24 UDP  (cytosol)
   Genes: H175_RS26360

64. palmitoyl-lipoteichoic acid synthesis (n=24), linked, N-acetylglucosamine substituted, EC 2.7.8.-
   Palmitoyllipoteichoic acid (n=24), linked, unsubstituted + 24 UDP-N-acetyl-alpha-D-glucosamine(2-) <=> 24 H+ + Palmitoyllipoteichoic acid (n=24), linked, N-acetyl-D-glucosamine + 24 UDP  (cytosol)
   Genes: H175_RS26360

65. anteisopentadecanoyl-lipoteichoic acid synthesis (n=24), linked, N-acetylglucosamine substituted, EC 2.7.8.-
   Anteisopentadecanoyllipoteichoic acid (n=24), linked, unsubstituted + 24 UDP-N-acetyl-alpha-D-glucosamine(2-) <=> Anteisopentadecanoyllipoteichoic acid (n=24), linked, N-acetyl-D-glucosamine + 24 H+ + 24 UDP  (cytosol)
   Genes: H175_RS26360

66. isotetradecanoyl-lipoteichoic acid synthesis (n=24), linked, N-acetylglucosamine substituted, EC 2.7.8.-
   Isotetradecanoyllipoteichoic acid (n=24), linked, unsubstituted + 24 UDP-N-acetyl-alpha-D-glucosamine(2-) <=> 24 H+ + Isotetradecanoyllipoteichoic acid (n=24), linked, N-acetyl-D-glucosamine + 24 UDP  (cytosol)
   Genes: H175_RS26360

67. isopentadecanoyl-lipoteichoic acid synthesis (n=24), linked, N-acetylglucosamine substituted, EC 2.7.8.-
   Isopentadecanoyllipoteichoic acid (n=24), linked, unsubstituted + 24 UDP-N-acetyl-alpha-D-glucosamine(2-) <=> 24 H+ + Isopentadecanoyllipoteichoic acid (n=24), linked, N-acetyl-D-glucosamine + 24 UDP  (cytosol)
   Genes: H175_RS26360

68. isohexadecanoyl-lipoteichoic acid synthesis (n=24), linked, N-acetylglucosamine substituted, EC 2.7.8.-
   Isohexadecanoyllipoteichoic acid (n=24), linked, unsubstituted + 24 UDP-N-acetyl-alpha-D-glucosamine(2-) <=> 24 H+ + Isohexadecanoyllipoteichoic acid (n=24), linked, N-acetyl-D-glucosamine + 24 UDP  (cytosol)
   Genes: H175_RS26360

69. UDP-N-acetylenolpyruvoylglucosamine reductase, EC 1.1.1.158
   H+ + NADPH + UDP-N-acetyl-3-O-(1-carboxyvinyl)-D-glucosamine => NADP+ + UDP-N-acetylmuramate  (cytosol)
   Genes: H175_RS19715 or H175_RS08210 or H175_RS25870

70. UDP-N-acetylmuramoyl-L-alanine synthetase, EC 6.3.2.8
   L-alanine + ATP + UDP-N-acetylmuramate => ADP + H+ + phosphate + UDP-N-acetylmuramoyl-L-alanine  (cytosol)
   Genes: H175_RS23685

71. UDP-N-acetylmuramoyl-L-alanyl-D-glutamate synthetase, EC 6.3.2.9
   ATP + D-Glutamate + UDP-N-acetylmuramoyl-L-alanine => ADP + H+ + phosphate + UDP-N-acetylmuramoyl-L-alanyl-D-glutamate  (cytosol)
   Genes: H175_RS19730

72. UDP-N-acetylmuramoyl-L-alanyl-D-glutamyl-meso-2,6-diaminopimelate synthetase, EC 6.3.2.13
   meso-2,6-Diaminoheptanedioate + ATP + UDP-N-acetylmuramoyl-L-alanyl-D-glutamate => ADP + H+ + phosphate + UDP-N-acetylmuramoyl-L-alanyl-D-gamma-glutamyl-meso-2,6-diaminopimelate  (cytosol)
   Genes: H175_RS19740

73. UDP-N-acetylmuramoyl-L-alanyl-D-glutamyl-meso-2,6-diaminopimeloyl-D-alanyl-D-alanine synthetase, EC 6.3.2.15
   D-Alanyl-D-alanine + ATP + UDP-N-acetylmuramoyl-L-alanyl-D-gamma-glutamyl-meso-2,6-diaminopimelate => ADP + H+ + phosphate + UDP-N-acetylmuramoyl-L-alanyl-D-glutamyl-meso-2,6-diaminopimeloyl-D-alanyl-D-alanine  (cytosol)

74. Undecaprenyl diphosphate synthase, EC 2.5.1.31
   Farnesyl diphosphate + 8 Isopentenyl diphosphate => 8 Diphosphate + Undecaprenyl diphosphate  (cytosol)
   Genes: H175_RS19270

75. URFGTT, EC 2.1.1.-
   2-Octaprenyl-6-methoxy-1,4-benzoquinone + S-Adenosyl-L-methionine => 2-Octaprenyl-3-methyl-6-methoxy-1,4-benzoquinone + S-Adenosyl-L-homocysteine + H+  (cytosol)
   Genes: 1286404.3.1478_13.peg or 1286404.3.2101_14.peg

Genes: H175_RS26360, H175_RS06885, H175_RS06890, H175_RS14465, H175_RS06880, H175_RS06895, 1286404.3.46_5_4.peg, H175_RS18405, H175_RS17975, H175_RS19420, H175_RS02435, H175_RS19735, H175_RS07765, H175_RS27295, H175_RS07300, H175_RS11545, H175_RS30595, H175_RS05515, H175_RS33750, 1286404.3.158_3.peg, H175_RS27520, H175_RS06145, H175_RS07955, H175_RS07950, H175_RS19740, H175_RS19720, H175_RS21500, H175_RS18650, H175_RS19730, H175_RS23685, H175_RS19715, H175_RS08210, H175_RS25870, H175_RS03650, H175_RS13725, H175_RS06955, H175_RS19270, 1286404.3.1478_13.peg, 1286404.3.2101_14.peg

Subsystem: Cell wall biosynthesis